Model Exported from COBRA Toolbox (duartetorreserick/Genome-scale_metabolic_reconstruction): Fatty acid biosynthesis
Organism: an organism or community that the file does not name
5 reactions and 10 genes.
The model file names no subsystems; reactions are grouped by the subsystem or pathway that their identifiers have in BiGG, VMH, KEGG or MetaCyc, so a group may be only a fragment of its pathway.

reaction | equation | compartment | EC | gene rule | PMID
_3.1.2.14-RXN: 3.1.2.14-RXN | H2O + an oleoyl-[acp] => H+ + a soluble [acyl-carrier protein] + oleate | cytosol | 3.1.2.14 | G_PHVUL.009G200200 or G_PHVUL.009G164800 or G_PHVUL.009G164200 or G_PHVUL.008G130800 or G_PHVUL.007G034100 or G_PHVUL.003G030100 or G_PHVUL.003G176200 | -
_4.2.1.59-RXN: 4.2.1.59-RXN | a (3R)-3-hydroxyoctanoyl-[acp] => H2O + a (2E)-oct-2-enoyl-[acp] | cytosol | 2.3.1.85, 2.3.1.86, 4.2.1.59 | G_PHVUL.002G207600 or G_PHVUL.006G207200 | -
_2.3.1.180-RXN: 2.3.1.180-RXN | H+ + acetyl-CoA + a malonyl-[acp] => CoA + an acetoacetyl-[acp] + CO2 | cytosol | 2.3.1.180 | G_PHVUL.008G086600 | -
_4.2.1.58-RXN: 4.2.1.58-RXN | a (3R)-3-hydroxybutanoyl-[acp] => H2O + a (2E)-but-2-enoyl-[acp] | cytosol | 2.3.1.85, 2.3.1.86, 4.2.1.59 | G_PHVUL.002G207600 or G_PHVUL.006G207200 | -
_3.1.2.21-RXN: 3.1.2.21-RXN | H2O + a dodecanoyl-[acp] => H+ + a soluble [acyl-carrier protein] + laurate | cytosol | 3.1.2.21 | G_PHVUL.003G030100 or G_PHVUL.003G176200 | -

Genes: G_PHVUL.009G200200, G_PHVUL.009G164800, G_PHVUL.009G164200, G_PHVUL.008G130800, G_PHVUL.007G034100, G_PHVUL.003G030100, G_PHVUL.003G176200, G_PHVUL.002G207600, G_PHVUL.006G207200, G_PHVUL.008G086600